100 (emmaatlls/git_repository_emma): genome-scale metabolic model of an organism or community that the file does not name
File 100.xml in the GitHub repository emmaatlls/git_repository_emma.

The model has 2201 reactions, 1437 metabolites and 886 genes. Metabolites by compartment: cytosol 933, periplasm 252, extracellular space 252.
The model file names no subsystems; reactions are grouped by the subsystem or pathway that their identifiers have in BiGG, VMH, KEGG or MetaCyc, so a group may be only a fragment of its pathway.

Subsystems (reactions, genes):
- Reactions with no subsystem: 268, 17
- Transport, Inner Membrane: 185, 56
- Transport: 124, 56
- Cofactor and Prosthetic Group Biosynthesis: 114, 110
- Transport, Outer Membrane Porin: 109, 3
- Nucleotide Salvage Pathway: 104, 63
- Glycerophospholipid metabolism: 103, 16
- Alternate Carbon Metabolism: 100, 87
- Inorganic Ion Transport and Metabolism: 44, 25
- Transport, Outer Membrane: 40, 13
- Membrane Lipid Metabolism: 40, 12
- Cell Envelope Biosynthesis: 38, 32
- Murein Recycling: 37, 22
- Arginine and proline metabolism: 36, 27
- Nucleotide Metabolism: 34, 12
- Oxidative Phosphorylation: 34, 41
- Transport, extracellular: 30, 22
- Amino Acid Metabolism: 26, 6
- Purine and Pyrimidine Biosynthesis: 25, 28
- Glycolysis / Gluconeogenesis: 25, 31
- Methionine Metabolism: 22, 26
- Tyrosine, Tryptophan, and Phenylalanine Metabolism: 21, 22
- Valine, leucine, and isoleucine metabolism: 20, 20
- Cysteine Metabolism: 18, 26
- Citric Acid Cycle: 17, 16
- Cofactor and Prosthetic Group Metabolism: 17, 18
- Transport, solvent extrusion: 17, 9
- Amino acids and related molecules: 16, 9
- Histidine metabolism: 16, 16
- Threonine and Lysine Metabolism: 16, 21
- Murein Biosynthesis: 15, 10
- Exchange and demand reactions: 14, 0
- Nitrogen metabolism: 14, 11
- Folate Metabolism: 14, 15
- Glycine and Serine Metabolism: 11, 12
- Butanoate metabolism: 11, 12
- Pyruvate metabolism: 11, 8
- Alanine and Aspartate Metabolism: 11, 13
- ATP-driven transport: 11, 4
- Xenobiotic tolerance: 11, 7
- Pentose phosphate pathway: 11, 16
- Lipopolysaccharide Biosynthesis / Recycling: 11, 11
- Lysine metabolism: 10, 8
- Lipids: 10, 12
- Iron uptake and metabolism: 10, 6
- Valine, leucine and isoleucine degradation: 10, 12
- Purine metabolism: 9, 7
- Alternate Carbon and Nitrogen source, Amines and Polyamines Metabolism: 9, 3
- Lipid Metabolism: 8, 4
- Fructose and mannose metabolism: 8, 5
- Glutamate metabolism: 8, 12
- Metabolite Repair: 8, 2
- Carbohydrates and related molecules: 7, 7
- Anaplerotic Reactions: 7, 10
- Tyrosine metabolism: 6, 3
- Selenoamino acid metabolism: 6, 5
- Methylglyoxal Metabolism: 6, 13
- Starch and sucrose metabolism: 6, 7
- Galactose metabolism: 6, 6
- NAD Metabolism: 6, 6
- Central Metabolism: 6, 7
- Nucleotides and nucleic acids: 5, 5
- Aromatic Compounds Degradation, B Ketoadipate pathway: 5, 1
- 4 hydroxyphenylacetate catabolism: 5, 2
- Fatty Acid Degradation: 5, 4
- Aromatic Compound degradation: 5, 2
- Pyrimidine metabolism: 5, 5
- Energy Metabolism: 5, 8
- Secondary transporters: 5, 4
- Xylan Metabolism: 5, 4
- PHAs Metabolism: 4, 0
- Carbohydrate Metabolism: 4, 4
- Nucleotides: 4, 3
- Tryptophan metabolism: 4, 4
- Phenylalanine, tyrosine and tryptophan biosynthesis: 4, 4
- Heavy Metal Tolerance: 4, 4
- Sterol Biosynthesis: 4, 3
- Energy Production and Conversion: 4, 3
- Phosphonate and phosphate metabolism: 4, 2
- Other Amino Acid Metabolism: 3, 2
- Riboflavin metabolism: 3, 4
- Vitamins and Cofactor Biosynthesis: 3, 3
- Lysine biosynthesis: 3, 4
- Transport of unknown mechanism: 3, 0
- TCA cycle: 3, 3
- Sulfur metabolism: 3, 4
- Glycine, serine and threonine metabolism: 3, 2
- Fatty acid synthesis: 3, 6
- Respiratory chain: 3, 4
- Mannan Metabolism: 3, 1
- Vitamin B6 metabolism: 3, 2
- Pantothenate and CoA biosynthesis: 2, 2
- Aromatic Acid Breakdown: 2, 2
- Glycerolipid metabolism: 2, 3
- Propanoate metabolism: 2, 1
- Methionine Salvage: 2, 1
- ROS Detoxification: 2, 5
- Oxidoreduction of electron transfer metabolites: 2, 1
- Sulfite metabolism: 2, 1
- Aromatic Compounds Degradation, Phenylacetyl CoA Catabolom: 2, 2
- Membrane bioenergetics: 2, 3
- Glyoxylate and dicarboxylate metabolism: 2, 3
- Folate biosynthesis: 2, 2
- Alternate Carbon and Nitrogen source, D Amino acids Metabolism: 2, 0
- One carbon pool by folate: 2, 2
- Glucan Metabolism: 2, 3
- Glutathione metabolism: 2, 2
- Fatty Acid Metabolism: 2, 0
- Terpenoid backbone biosynthesis: 2, 1
- Biomass and maintenance functions: 2, 2
- Gluconeogenesis: 2, 1
- Aminosugar metabolism: 2, 3
- 1 2 Propanediol Catabolism: 1, 0
- Alternate Carbon: 1, 1
- Ubiquinone and other terpenoid-quinone biosynthesis: 1, 1
- Complex Alcohol Metabolism: 1, 1
- Benzoate degradation: 1, 0
- Cofactor and Prosthetic Group Biosynthesis, Thiamine Metabolism: 1, 0
- Aminosugars metabolism: 1, 0
- Amino acid metabolism: Valine, Leucine and Isoleucine biosynthesis: 1, 1
- Vitamins & Cofactor Biosynthesis: 1, 2
- Alternate Carbon, Butanediol Metabolism: 1, 3
- Coenzymes and prosthetic groups: 1, 2
- IMP Biosynthesis: 1, 3
- Alanine, aspartate and glutamate metabolism: 1, 1
- Ubiquinone Biosynthesis: 1, 1
- Pentose and glucuronate interconversions: 1, 1
- Urea cycle/amino group metabolism: 1, 1
- arsenate detoxification II: 1, 1
- Cell Envelope Biosynthesis, Cellulose Metabolism: 1, 1
- Carbon metabolism: 1, 0
- PEP-dependent transporter: 1, 0
- Fatty acid biosynthesis: 1, 0
- Glyoxylate Metabolism: 1, 0
- Pyrimidine catabolism: 1, 0
- Methane metabolism: 1, 2
- Glycolysis: 1, 1
- Vitamin B12 and protoheme metabolism: 1, 1
- Membrane Metabolism: 1, 0
- Putative Transporters: 1, 0
- Amino acid metabolism: Alanine, Aspartate and Glutamate metabolism: 1, 1
- Photorespiration/Glyoxylate Degredation: 1, 1
- Calvin cycle/Pentose phosphate pathway: 1, 1
- Cholesterol metabolism: 1, 1
- Fatty acid elongation: 1, 6
- L-alpha-aminoadipic acid (L-AAA) biosynthesis: 1, 0
- Laminarine Metabolism: 1, 2
- Cofactor and Prosthetic Group Biosynthesis, Terpenoid backbone biosynthesis: 1, 0
- Inositol phosphate metabolism: 1, 0
- Nicotinate and nicotinamide metabolism: 1, 1
- Other: 1, 0
- Redox Metabolism: 1, 1
- Nitrite metabolism: 1, 1
- Lysine degradation: 1, 1
- Stickland Reaction: 1, 0
- Porphyrin and chlorophyll metabolism: 1, 1
- Pyruvate metabolism/TCA Reactions: 1, 1
- Aromatic Compounds Degradation, Homogentisate pathway: 1, 1
- CoA Biosynthesis: 1, 1
- Phenylalanine metabolism: 1, 1
- Purine metabolism (De novo): 1, 0
- Translation: 1, 0
- Pyridoxine Metabolism: 1, 1
- Transport, ABC system: 1, 0
- Glycogen and sucrose metabolism: 1, 1
- Thiamine metabolism: 1, 1
- Channel-type facilitator: 1, 3

Biomass reaction Biomass reaction: 0.000223 10-Formyltetrahydrofolate [cytosol] + 0.513689 L-Alanine [cytosol] + 0.000223 S-Adenosyl-L-methionine [cytosol] + 0.295792 L-Arginine [cytosol] + 0.241055 L-Asparagine [cytosol] + 0.241055 L-Aspartate [cytosol] + 54.1248 ATP [cytosol] + 0.005205 Calcium [cytosol] + 0.005205 Chloride [cytosol] + 0.000576 Coenzyme A [cytosol] + 0.0001 Co2+ [cytosol] + 0.133508 CTP [cytosol] + 0.000709 Copper [cytosol] + 0.09158 L-Cysteine [cytosol] + 0.026166 DATP [cytosol] + 0.027017 DCTP [cytosol] + 0.027017 DGTP [cytosol] + 0.026166 DTTP [cytosol] + 0.000223 Flavin adenine dinucleotide oxidized [cytosol] + 0.006715 Fe2+ [cytosol] + 0.007808 Iron (Fe3+) [cytosol] + 0.26316 L-Glutamine [cytosol] + 0.26316 L-Glutamate [cytosol] + 0.612638 Glycine [cytosol] + 0.215096 GTP [cytosol] + 48.6015 H2O [cytosol] + 0.094738 L-Histidine [cytosol] + 0.290529 L-Isoleucine [cytosol] + 0.195193 Potassium [cytosol] + 0.019456 KDO(2)-lipid IV(A) [periplasm] + 0.450531 L-Leucine [cytosol] + 0.343161 L-Lysine [cytosol] + 0.153686 L-Methionine [cytosol] + 0.008675 Magnesium [cytosol] + 0.000223 5,10-Methylenetetrahydrofolate [cytosol] + 0.000691 Manganese [cytosol] + 0.0001 Menaquinol 8 [cytosol] + 0.013894 Two disacharide linked murein units, pentapeptide crosslinked tetrapeptide (A2pm->D-ala) (middle of chain) [periplasm] + 0.001831 Nicotinamide adenine dinucleotide [cytosol] + 0.000447 Nicotinamide adenine dinucleotide phosphate [cytosol] + 0.017868 Phosphatidylethanolamine (dihexadecanoyl, n-C16:0) [cytosol] + 0.045946 Phosphatidylethanolamine (dihexadecanoyl, n-C16:0) [periplasm] + 0.054154 Phosphatidylethanolamine (dihexadec-9enoyl, n-C16:1) [cytosol] + 0.02106 Phosphatidylethanolamine (dihexadec-9enoyl, n-C16:1) [periplasm] + 0.185265 L-Phenylalanine [cytosol] + 0.000223 Protoheme [cytosol] + 0.221055 L-Proline [cytosol] + 0.000223 Pyridoxal 5'-phosphate [cytosol] + 0.000223 Riboflavin C17H20N4O6 [cytosol] + 0.215792 L-Serine [cytosol] + 0.000223 Siroheme [cytosol] + 0.004338 Sulfate [cytosol] + 0.000223 5,6,7,8-Tetrahydrofolate [cytosol] + 0.000223 Thiamine diphosphate [cytosol] + 0.253687 L-Threonine [cytosol] + 0.056843 L-Tryptophan [cytosol] + 0.137896 L-Tyrosine [cytosol] + 0.144104 UTP [cytosol] + 0.423162 L-Valine [cytosol] + 0.000341 Zinc [cytosol] => 53.95 ADP [cytosol] + 53.95 H+ [cytosol] + 53.9457 Phosphate [cytosol] + 0.773903 Diphosphate [cytosol]